6-hydroxymethyl-dihydropterin diphosphate biosynthesis IV (Plasmodium) in an organism or community that the file does not name
Subsystem of 380_genome (pavan-kumar-s/community_modelling), a genome-scale metabolic model of an organism or community that the file does not name. It holds 7 reactions and 2 genes.

1. GTP 7,8-8,9-dihydrolase, EC 3.5.4.16
   H2O + GTP → 2 H+ + Formate + 7,8-Dihydroneopterin 3'-triphosphate  (cytosol)
   Genes: NODE_17_55315_54764
   KEGG R00424; MetaNetX MNXR100453

2. formamidopyrimidine nucleoside triphosphate amidohydrolase, EC 3.5.4.16
   H2O + Formamidopyrimidine nucleoside triphosphate ⇌ H+ + Formate + 2,5-Diaminopyrimidine nucleoside triphosphate  (cytosol)
   Genes: NODE_17_55315_54764
   MetaNetX MNXR105382

3. 2,5-Diaminopyrimidine nucleoside triphosphate mutase, EC 3.5.4.16
   2,5-Diaminopyrimidine nucleoside triphosphate ⇌ 2,5-Diamino-6-(5'-triphosphoryl-3',4'-trihydroxy-2'-oxopentyl)- amino-4-oxopyrimidine  (cytosol)
   Genes: NODE_17_55315_54764
   KEGG R05048; MetaNetX MNXR105383

4. 2-Amino-4-hydroxy-6-(erythro-1,2,3-trihydroxypropyl) dihydropteridine triphosphate hydrolase, EC 3.5.4.16
   2,5-Diamino-6-(5'-triphosphoryl-3',4'-trihydroxy-2'-oxopentyl)- amino-4-oxopyrimidine → H2O + 7,8-Dihydroneopterin 3'-triphosphate  (cytosol)
   Genes: NODE_17_55315_54764
   KEGG R04639; MetaNetX MNXR105370

5. GTP 8,9-hydrolase, EC 3.5.4.16
   H2O + GTP → H+ + Formamidopyrimidine nucleoside triphosphate  (cytosol)
   Genes: NODE_17_55315_54764
   MetaNetX MNXR105308

6. ATP:2-amino-4-hydroxy-6-hydroxymethyl-7,8-dihydropteridine 6'-pyrophosphotransferase, EC 2.7.6.3
   ATP + 6-hydroxymethyl dihydropterin → H+ + AMP + 2-Amino-4-hydroxy-6-hydroxymethyl-7-8-dihydropteridinediphosphate  (cytosol)
   Genes: NODE_17_53381_52569
   KEGG R03503; MetaNetX MNXR100694

7. 2-amino-4-hydroxy-6-hydroxymethyldihydropteridine diphosphokinase, EC 2.7.6.3
   ATP + 2-amino-6-[1-hydroxyethyl]-7-methyl-7,8-dihydropterin → 2 H+ + AMP + [1-(2-amino-7-methyl-4-oxo-7,8-dihydro-3H-pteridin-6-yl)]ethyl diphosphate  (cytosol)
   Genes: NODE_17_53381_52569

Genes: NODE_17_55315_54764, NODE_17_53381_52569